Carotenoid biosynthesis in an organism or community that the file does not name
Subsystem of TBepi4208_SEED_model (joshamilton/Hamilton_acI_2017), a genome-scale metabolic model of an organism or community that the file does not name. It holds 3 reactions and 1 gene.
The model file names no subsystems; reactions are grouped by the subsystem or pathway that their identifiers have in BiGG, VMH, KEGG or MetaCyc, so a group may be only a fragment of its pathway.

1. Geranylgeranyl-diphosphate:geranylgeranyl-diphosphate, EC 2.5.1.32
   2 Geranylgeranyl diphosphate → PPi + Prephytoene diphosphate  (cytosol_0)
   Genes: TBepi4208_CDS_1043

2. prephytoene diphosphate:geranylgeranyl-diphosphate, EC 2.5.1.32
   Prephytoene diphosphate → Phytoene + PPi  (cytosol_0)
   Genes: TBepi4208_CDS_1043

3. prephytoene diphosphate:geranylgeranyl-diphosphate, EC 2.5.1.32
   Prephytoene diphosphate → 15-cis-Phytoene + PPi  (cytosol_0)
   Genes: TBepi4208_CDS_1043